starch biosynthesis in Betaproteobacteria bacterium
Subsystem of Betaproteobacteria_bacterium (AuReMe/HoloInteract), a genome-scale metabolic model of Betaproteobacteria bacterium. It holds 6 reactions and 8 genes.

1. glucose-1-phosphate adenylyltransferase (GLUC1PADENYLTRANS-RXN)
   H+ + α-D-glucopyranose 1-phosphate + ATP → ADP-α-D-glucose + diphosphate  (cytosol)
   Genes: (IPN24_15735) or (IPN24_01150)

2. glycogen synthase GlgA (GLYCOGENSYN-RXN)
   ADP-α-D-glucose + a (1→4)-α-D-glucan ⇌ ADP + a (1→4)-α-D-glucan  (cytosol)
   Genes: IPN24_01145

3. 1,4-alpha-glucan branching protein GlgB (RXN-14371)
   a (1→4)-α-D-glucan → a (1,6)-α-D-glucosyl-(1,4)-α-glucan  (cytosol)
   Genes: IPN24_01155

4. glucose-6-phosphate isomerase (PGLUCISOM-RXN)
   α-D-glucose 6-phosphate ⇌ β-D-fructofuranose 6-phosphate  (cytosol)
   Genes: IPN24_09600

5. alpha-D-glucose phosphate-specific phosphoglucomutase (PHOSPHOGLUCMUT-RXN)
   α-D-glucopyranose 1-phosphate ⇌ D-glucopyranose 6-phosphate  (cytosol)
   Genes: (IPN24_18760) or (IPN24_13825) or (IPN24_01255)

6. 1,4-alpha-glucan branching protein GlgB (RXN-14372)
   α-amylose → amylopectin  (cytosol)
   Genes: IPN24_01155

Genes: IPN24_15735, IPN24_01150, IPN24_01145, IPN24_09600, IPN24_18760, IPN24_13825, IPN24_01255, IPN24_01155